Terpenoid backbone biosynthesis in Listeria monocytogenes 4b F2365
Subsystem of AGORA 1.03 Listeria monocytogenes 4b F2365, a genome-scale metabolic model of Listeria monocytogenes 4b F2365. It holds 15 reactions and 12 genes.

reaction | equation | compartment | EC | gene rule | PMID
DXPS: 1-deoxy-D-xylulose 5-phosphate synthase | Glyceraldehyde 3-phosphate + H+ + pyruvate → CO2 + 1-deoxy-D-xylulose 5-phosphate | cytosol | 2.2.1.7 | 265669.14.peg.1375 | -
DXPRIr: 1-deoxy-D-xylulose reductoisomerase, reversible | 1-deoxy-D-xylulose 5-phosphate + H+ + NADPH ⇌ 2-C-methyl-D-erythritol 4-phosphate + NADP+ | cytosol | - | 265669.14.peg.1327 | -
MEPCT: 2-C-methyl-D-erythritol 4-phosphate cytidylyltransferase | 2-C-methyl-D-erythritol 4-phosphate + CTP + H+ → 4-(cytidine 5-diphospho)-2-C-methyl-D-erythritol + Diphosphate | cytosol | 2.7.7.60 | 265669.14.peg.250 | -
CDPMEK: 4-(cytidine 5-diphospho)-2-C-methyl-D-erythritol kinase | 4-(cytidine 5-diphospho)-2-C-methyl-D-erythritol + ATP → 2-phospho-4-(cytidine 5-diphospho)-2-C-methyl-D-erythritol + ADP + H+ | cytosol | 2.7.1.148 | 265669.14.peg.202 | -
MECDPS: 2-C-methyl-D-erythritol 2,4-cyclodiphosphate synthase | 2-phospho-4-(cytidine 5-diphospho)-2-C-methyl-D-erythritol → 2-C-methyl-D-erythritol 2,4-cyclodiphosphate + CMP | cytosol | 4.6.1.12 | 265669.14.peg.251 | -
MECDPDH2: 2C-methyl-D-erythritol 2,4 cyclodiphosphate dehydratase | 2-C-methyl-D-erythritol 2,4-cyclodiphosphate + NADH → 1-hydroxy-2-methyl-2-(E)-butenyl 4-diphosphate + H2O + NAD+ | cytosol | - | 265669.14.peg.1451 | -
DMPPS: 1-hydroxy-2-methyl-2-(E)-butenyl 4-diphosphate reductase (dmpp) | 1-hydroxy-2-methyl-2-(E)-butenyl 4-diphosphate + H+ + NADH → Dimethylallyl diphosphate + H2O + NAD+ | cytosol | 1.17.1.2 | 265669.14.peg.1461 | -
DMPPS2r: 4-hydroxy-3-methylbut-2-enyl diphosphate reductase (NADP), reversible | 1-hydroxy-2-methyl-2-(E)-butenyl 4-diphosphate + H+ + NADPH ⇌ Dimethylallyl diphosphate + H2O + NADP+ | cytosol | - | 265669.14.peg.1461 | -
IPDPS: 1-hydroxy-2-methyl-2-(E)-butenyl 4-diphosphate reductase (ipdp) | 1-hydroxy-2-methyl-2-(E)-butenyl 4-diphosphate + H+ + NADH → H2O + Isopentenyl diphosphate + NAD+ | cytosol | 1.17.1.2 | 265669.14.peg.1461 | -
GGTT: geranylgeranyltranstransferase | 2-trans,6-trans,10-trans-geranylgeranyl diphosphate(3-) + Isopentenyl diphosphate → all-trans-Pentaprenyl diphosphate + Diphosphate | cytosol | 2.5.1.81 | (265669.14.peg.1946 or 265669.14.peg.2603) or (265669.14.peg.1944 or 265669.14.peg.2604) | -
PPTT: trans-pentaprenyltranstransferase | Isopentenyl diphosphate + all-trans-Pentaprenyl diphosphate → all-trans-Hexaprenyl diphosphate + Diphosphate | cytosol | 2.5.1.- | (265669.14.peg.1946 or 265669.14.peg.2603) or (265669.14.peg.1944 or 265669.14.peg.2604) | -
HEXTT: trans-hexaprenyltranstransferase | all-trans-Hexaprenyl diphosphate + Isopentenyl diphosphate → all-trans-Heptaprenyl diphosphate + Diphosphate | cytosol | 2.5.1.- | (265669.14.peg.1944 or 265669.14.peg.2604) and (265669.14.peg.1946 or 265669.14.peg.2603) | -
HETT: all-trans-Heptaprenyltransferase | all-trans-Heptaprenyl diphosphate + Isopentenyl diphosphate → all-trans-Octaprenyl diphosphate + Diphosphate | cytosol | - | - | -
IPDPUPT: di-trans,poly-cis-Decaprenyl-diphosphate:isopentenyl-diphosphate | 7 Isopentenyl diphosphate + trans,trans,cis-Geranylgeranyl diphosphate → 7 Diphosphate + Undecaprenyl diphosphate | cytosol | - | 265669.14.peg.1325 | -
IPDPS2: isopentenyl-diphosphateNAD(P)+ oxidoreductase | 1-hydroxy-2-methyl-2-(E)-butenyl 4-diphosphate + H+ + NADPH → H2O + Isopentenyl diphosphate + NADP+ | cytosol | - | 265669.14.peg.1461 | -